L-phenylalanine biosynthesis I in an organism or community that the file does not name
Subsystem of GCA_025148125.1 (dienerlab/2026_strain_course), a genome-scale metabolic model of an organism or community that the file does not name. It holds 12 reactions and 2 genes.

1. Chorismate pyruvatemutase (rxn01256_c0), EC 5.4.99.5
   Chorismate -> Prephenate  (cytosol)

2. L-arogenate:2-oxoglutarate aminotransferase (rxn01270_c0), EC 2.6.1.1, 2.6.1.57, 2.6.1.27
   Oxaloacetate + Pretyrosine <-> L-Aspartate + Prephenate  (cytosol)
   Genes: CP102267_1_3546 or CP102267_1_3565

3. L-Aspartate:2-oxoglutarate aminotransferase (rxn00260_c0), EC 2.6.1.1, 2.6.1.57, 2.6.1.27
   2-Oxoglutarate + L-Aspartate <-> L-Glutamate + Oxaloacetate  (cytosol)
   Genes: CP102267_1_3546 or CP102267_1_3565

4. L-Tryptophan:2-oxoglutarate aminotransferase (rxn00483_c0), EC 2.6.1.1, 2.6.1.57, 2.6.1.27
   2-Oxoglutarate + L-Tryptophan <-> L-Glutamate + Indolepyruvate  (cytosol)
   Genes: CP102267_1_3546 or CP102267_1_3565

5. L-Phenylalanine:2-oxoglutarate aminotransferase (rxn00493_c0), EC 2.6.1.1, 2.6.1.57, 2.6.1.27
   2-Oxoglutarate + L-Phenylalanine <-> L-Glutamate + Phenylpyruvate  (cytosol)
   Genes: CP102267_1_3546 or CP102267_1_3565

6. L-Tyrosine:2-oxoglutarate aminotransferase (rxn00527_c0), EC 2.6.1.1, 2.6.1.57, 2.6.1.27
   2-Oxoglutarate + L-Tyrosine <-> L-Glutamate + p-hydroxyphenylpyruvate  (cytosol)
   Genes: CP102267_1_3546 or CP102267_1_3565

7. L-Cysteine:2-oxoglutarate aminotransferase (rxn00647_c0), EC 2.6.1.1, 2.6.1.57, 2.6.1.27
   2-Oxoglutarate + L-Cysteine <-> L-Glutamate + Mercaptopyruvate  (cytosol)
   Genes: CP102267_1_3546 or CP102267_1_3565

8. L-Cysteate:2-oxoglutarate aminotransferase (rxn01757_c0), EC 2.6.1.1, 2.6.1.57, 2.6.1.27
   2-Oxoglutarate + L-Cysteate <-> L-Glutamate + 3-Sulfopyruvate  (cytosol)
   Genes: CP102267_1_3546 or CP102267_1_3565

9. 3-Sulfino-L-alanine:2-oxoglutarate aminotransferase (rxn01906_c0), EC 2.6.1.1, 2.6.1.57, 2.6.1.27
   2-Oxoglutarate + 3-Sulfinoalanine <-> L-Glutamate + 3-Sulfinopyruvate  (cytosol)
   Genes: CP102267_1_3546 or CP102267_1_3565

10. 5-Hydroxy-L-tryptophan:2-oxoglutarate aminotransferase (rxn01947_c0), EC 2.6.1.1, 2.6.1.57, 2.6.1.27
   2-Oxoglutarate + 5-Hydroxy-L-tryptophan <-> L-Glutamate + 5-Hydroxyindolepyruvate  (cytosol)
   Genes: CP102267_1_3546 or CP102267_1_3565

11. 2-keto-4-methylthiobutyrate transamination (rxn05108_c0), EC 2.6.1.1, 2.6.1.57, 2.6.1.27
   L-Glutamate + 4-methylthio 2-oxobutyrate <-> 2-Oxoglutarate + L-Methionine  (cytosol)
   Genes: CP102267_1_3546 or CP102267_1_3565

12. L-erythro-4-Hydroxyglutamate:2-oxoglutarate aminotransferase (rxn15507_c0), EC 2.6.1.1, 2.6.1.57, 2.6.1.27
   2-Oxoglutarate + (2S,4R)-2-amino-4-hydroxypentanedioate <-> L-Glutamate + (2R)-2-hydroxy-4-oxopentanedioate  (cytosol)
   Genes: CP102267_1_3546 or CP102267_1_3565

Genes: CP102267_1_3546, CP102267_1_3565